AGORA2 Escherichia coli P0305260 15, a genome-scale metabolic model of Escherichia coli P0305260 15: subsystems with one or two reactions

Carbon fixation pathways in prokaryotes
- 3-hydroxypropanoyl-CoA(4-) ⇌ H2O + acryloyl-CoA(4-) in the cytosol. 3-Hydroxypropionyl-CoA hydro-lyase, encoded by ECP030526015_RS20920 or ECP030526015_RS12815.

Benzoate degradation
- CoA + 3-Oxoadipyl-CoA → Acetyl-CoA + Succinyl-CoA in the cytosol. 3-oxoadipyl-CoA thiolase (EC 2.3.1.174), no gene assigned.
- 2-Carboxy-2,5-dihydro-5-oxofuran-2-acetate ⇌ 3-Carboxy-cis,cis-muconate + H+ in the cytosol. 2-Carboxy-2,5-dihydro-5-oxofuran-2-acetate lyase (decyclizing) (EC 5.5.1.2), encoded by ECP030526015_RS24260.

Aminobenzoate degradation
- 4-nitrophenyl phosphate(2-) + H2O → H+ + phosphate + 4-Hydroxynitrobenzene, p-Nitrophenol in the cytosol. 4-Nitrophenyl phosphate phosphohydrolase (EC 3.1.3.1, 3.1.3.2, 3.1.3.41), encoded by ECP030526015_RS02425.
- Benzamide + H2O → benzoate + Ammonium in the cytosol. Acylamide aminohydrolase (EC 3.5.1.4), encoded by ECP030526015_RS01205.

Beta-alanine metabolism
- 4-Aminobutanal + H2O + NAD+ → 4-Aminobutanoate + 2 H+ + NADH in the cytosol. Aminobutyraldehyde Dehydrogenase (EC 1.2.1.-, 1.2.1.19, 1.2.1.3), encoded by ECP030526015_RS07905.
- L-aspartate + H+ → beta-alanine + CO2 in the cytosol. Aspartate 1-Decarboxylase (EC 4.1.1.11, 4.1.1.15), encoded by 1116088.3.117.peg.

Transport, extracellular
- Benzamide [extracellular space] ⇌ Benzamide [periplasm]. Benzamide diffusion extracellular to periplasm, no gene assigned.

Biosynthesis of siderophore group nonribosomal peptides
- H2O + Isochorismate → 2,3-Dihydro-2,3-dihydroxybenzoate + Pyruvate in the cytosol. isochorismatase (EC 3.3.2.1), encoded by ECP030526015_RS03400.
- 2,3-Dihydro-2,3-dihydroxybenzoate + NAD+ ⇌ 2,3-Dihydroxybenzoate + H+ + NADH in the cytosol. 2,3-dihydro-2,3-dihydroxybenzoate dehydrogenase (EC 1.3.1.28), encoded by ECP030526015_RS03405.

Nucleotide sugar metabolism
- dTTP + D-Glucose 1-phosphate + H+ → dTDP-glucose(2-) + Diphosphate in the cytosol. Glucose-1-Phosphate Thymidylyltransferase (EC 2.7.7.24), encoded by ECP030526015_RS20640 or ECP030526015_RS02270.
- dTDP-glucose(2-) → dTDP-4-dehydro-6-deoxy-alpha-D-glucose(2-) + H2O in the cytosol. DTDPglucose 4, 6-Dehydratase (EC 4.2.1.46), encoded by ECP030526015_RS20635.

Heparan sulfate degradation
- H2O + Lactulose → D-Fructose + D-Galactose in the cytosol. B-galactosidase (Lactulose), encoded by 1116088.3.3262_12.peg or 1116088.3.425_12.peg.

tRNA Charging
- L-Glutamyl-tRNA(Glu) + H+ + NADPH → L-Glutamate 1-semialdehyde + NADP+ + tRNA (Glu) in the cytosol. glutamyl-tRNA reductase (EC 1.2.1.70), encoded by ECP030526015_RS06590.
- ATP + L-glutamate + tRNA (Glu) → AMP + L-Glutamyl-tRNA(Glu) + Diphosphate in the cytosol. Glutamyl-tRNA synthetase (EC 6.1.1.17), encoded by ECP030526015_RS13085.

Miscellaneous
- CO2 + H2O ⇌ H+ + Bicarbonate in the cytosol. Carboxylic Acid Dissociation (EC 4.2.1.1), encoded by ECP030526015_RS00580 or ECP030526015_RS02170.

Squalene and cholesterol synthesis
- Isopentenyl diphosphate ⇌ Dimethylallyl diphosphate in the cytosol. Isopentenyl-Diphosphate D-Isomerase (EC 5.3.3.2), encoded by ECP030526015_RS15660.

Oxidative phosphorylation
- H2O + Diphosphate → H+ + 2 phosphate in the cytosol. Inorganic Diphosphatase (EC 3.6.1.1), encoded by ECP030526015_RS22915.

Selenoamino acid metabolism
- ATP + H2O + Selenide → AMP + phosphate + Selenophosphate in the cytosol. Selenophosphate Synthase (EC 2.7.9.3), encoded by ECP030526015_RS09560.

Naphthalene degradation
- Naphthyl-2-methyl-succinic acid + Succinyl-CoA ⇌ Naphthyl-2-methyl-succinyl-CoA + Succinate in the cytosol. Acetyl-CoA:acetoacetyl-CoA transferase, alpha subunit (EC 2.8.3.8) (EC 2.8.3.-), encoded by (ECP030526015_RS12180 or ECP030526015_RS09195) and (ECP030526015_RS12185 or ECP030526015_RS09195).